One subsystem of Shewanella_baltica_S4_bc04_testmultiplegenomes (TheMEMOLab/SalmonMicrobialGenomeAtlas_SMGA), a genome-scale metabolic model of Shewanella baltica: 132 reactions and 138 genes (part 2 of 2).

reaction | equation | compartment | EC | gene rule | PMID
L-Lactate Reversible Transport via Proton Symport | proton [extracellular space] + L-lactate [extracellular space] <=> proton [cytosol] + L-lactate [cytosol] | several | - | Shewanella_baltica_S4_bc04__testmultiplegenomes.RAST.CDS.1746 or Shewanella_baltica_S4_bc04__testmultiplegenomes.RAST.CDS.1747 or Shewanella_baltica_S4_bc04__testmultiplegenomes.RAST.CDS.1745 | -
maltose transport via PEP:Pyr PTS | Maltose [extracellular space] + Phosphoenolpyruvate [cytosol] => Maltose 6-phosphate [cytosol] + Pyruvate [cytosol] | several | - | Shewanella_baltica_S4_bc04__testmultiplegenomes.RAST.CDS.2737 or Shewanella_baltica_S4_bc04__testmultiplegenomes.RAST.CDS.2738 or Shewanella_baltica_S4_bc04__testmultiplegenomes.RAST.CDS.2739 | -
L-malate reversible transport via proton symport | proton [extracellular space] + L-malate [extracellular space] <=> proton [cytosol] + L-malate [cytosol] | several | - | Shewanella_baltica_S4_bc04__testmultiplegenomes.RAST.CDS.5493 or Shewanella_baltica_S4_bc04__testmultiplegenomes.RAST.CDS.5492 | -
D-mannose transport via PEP:Pyr PTS | D-Mannose [extracellular space] + Phosphoenolpyruvate [cytosol] => D-Mannose 6-phosphate [cytosol] + Pyruvate [cytosol] | several | - | Shewanella_baltica_S4_bc04__testmultiplegenomes.RAST.CDS.2737 or Shewanella_baltica_S4_bc04__testmultiplegenomes.RAST.CDS.2739 or Shewanella_baltica_S4_bc04__testmultiplegenomes.RAST.CDS.2738 | -
Methanol Diffusion | methanol [extracellular space] <=> methanol [cytosol] | several | - | - | -
L-methionine reversible transport via proton symport | proton [extracellular space] + L-methionine [extracellular space] <=> proton [cytosol] + L-methionine [cytosol] | several | - | - | -
Menaquinone Secretion/ Uptake (Menaquinone 8) | Menaquinone 8 [cytosol] <=> Menaquinone 8 [extracellular space] | several | - | - | -
mannitol transport via PEP:Pyr PTS | D-Mannitol [extracellular space] + Phosphoenolpyruvate [cytosol] => D-Mannitol 1-phosphate [cytosol] + Pyruvate [cytosol] | several | - | Shewanella_baltica_S4_bc04__testmultiplegenomes.RAST.CDS.2737 or Shewanella_baltica_S4_bc04__testmultiplegenomes.RAST.CDS.2739 or Shewanella_baltica_S4_bc04__testmultiplegenomes.RAST.CDS.2738 | -
manganese transport in via proton symport | proton [extracellular space] + Mn2+ [extracellular space] => proton [cytosol] + Mn2+ [cytosol] | several | - | - | -
Uptake of Nicotinic Acid | Nicotinate [extracellular space] => Nicotinate [cytosol] | several | - | - | -
Sodium Proton Antiporter (H:Na Is 1:1) | proton [extracellular space] + Sodium [cytosol] <=> proton [cytosol] + Sodium [extracellular space] | several | - | (Shewanella_baltica_S4_bc04__testmultiplegenomes.RAST.CDS.5871 or Shewanella_baltica_S4_bc04__testmultiplegenomes.RAST.CDS.5872) or Shewanella_baltica_S4_bc04__testmultiplegenomes.RAST.CDS.2407 or Shewanella_baltica_S4_bc04__testmultiplegenomes.RAST.CDS.2179 or (Shewanella_baltica_S4_bc04__testmultiplegenomes.RAST.CDS.2773 or Shewanella_baltica_S4_bc04__testmultiplegenomes.RAST.CDS.2774) or (Shewanella_baltica_S4_bc04__testmultiplegenomes.RAST.CDS.4210 or Shewanella_baltica_S4_bc04__testmultiplegenomes.RAST.CDS.3018 or Shewanella_baltica_S4_bc04__testmultiplegenomes.RAST.CDS.473 or Shewanella_baltica_S4_bc04__testmultiplegenomes.RAST.CDS.3017) or (Shewanella_baltica_S4_bc04__testmultiplegenomes.RAST.CDS.3017 or Shewanella_baltica_S4_bc04__testmultiplegenomes.RAST.CDS.3018 or Shewanella_baltica_S4_bc04__testmultiplegenomes.RAST.CDS.473 or Shewanella_baltica_S4_bc04__testmultiplegenomes.RAST.CDS.4210) or (Shewanella_baltica_S4_bc04__testmultiplegenomes.RAST.CDS.5943 or Shewanella_baltica_S4_bc04__testmultiplegenomes.RAST.CDS.5944) or Shewanella_baltica_S4_bc04__testmultiplegenomes.RAST.CDS.4244 or Shewanella_baltica_S4_bc04__testmultiplegenomes.RAST.CDS.382 or (Shewanella_baltica_S4_bc04__testmultiplegenomes.RAST.CDS.384 or Shewanella_baltica_S4_bc04__testmultiplegenomes.RAST.CDS.385) or Shewanella_baltica_S4_bc04__testmultiplegenomes.RAST.CDS.381 or Shewanella_baltica_S4_bc04__testmultiplegenomes.RAST.CDS.383 or (Shewanella_baltica_S4_bc04__testmultiplegenomes.RAST.CDS.5333 or Shewanella_baltica_S4_bc04__testmultiplegenomes.RAST.CDS.5332 or Shewanella_baltica_S4_bc04__testmultiplegenomes.RAST.CDS.5334) or Shewanella_baltica_S4_bc04__testmultiplegenomes.RAST.CDS.3119 | -
Transport of Ammonium ion | Ammonium [extracellular space] <=> Ammonium [cytosol] | several | - | - | -
O2 transport in via diffusion | O2 [extracellular space] => O2 [cytosol] | several | - | - | -
Octadecanoate transport via proton symport | proton [extracellular space] + octadecanoate (n-C18:0) [extracellular space] => proton [cytosol] + octadecanoate (n-C18:0) [cytosol] | several | - | Shewanella_baltica_S4_bc04__testmultiplegenomes.RAST.CDS.2096 or Shewanella_baltica_S4_bc04__testmultiplegenomes.RAST.CDS.5345 or Shewanella_baltica_S4_bc04__testmultiplegenomes.RAST.CDS.5344 or Shewanella_baltica_S4_bc04__testmultiplegenomes.RAST.CDS.2095 or Shewanella_baltica_S4_bc04__testmultiplegenomes.RAST.CDS.5346 | -
Fatty Acid Transport via Diffusion | octadecanoate (n-C18:0) [extracellular space] <=> octadecanoate (n-C18:0) [cytosol] | several | - | - | -
Oxalate secretion by diffusion | oxalate(2-) [cytosol] => oxalate(2-) [extracellular space] | several | - | - | -
Lead (Pb+2) ABC transporter | ATP [cytosol] + Water [cytosol] + Lead [cytosol] => ADP [cytosol] + proton [cytosol] + Lead [extracellular space] + hydrogenphosphate [cytosol] | several | - | Shewanella_baltica_S4_bc04__testmultiplegenomes.RAST.CDS.3884 or Shewanella_baltica_S4_bc04__testmultiplegenomes.RAST.CDS.3883 | -
L-phenylalanine reversible transport via proton symport | proton [extracellular space] + L-phenylalanine [extracellular space] <=> proton [cytosol] + L-phenylalanine [cytosol] | several | - | - | -
phosphate transport via ABC system | ATP [cytosol] + Water [cytosol] + hydrogenphosphate [extracellular space] => ADP [cytosol] + proton [cytosol] + 2 hydrogenphosphate [cytosol] | several | 3.6.3.27 | (Shewanella_baltica_S4_bc04__testmultiplegenomes.RAST.CDS.1785 or Shewanella_baltica_S4_bc04__testmultiplegenomes.RAST.CDS.1786) or (Shewanella_baltica_S4_bc04__testmultiplegenomes.RAST.CDS.3842 or Shewanella_baltica_S4_bc04__testmultiplegenomes.RAST.CDS.3843) or Shewanella_baltica_S4_bc04__testmultiplegenomes.RAST.CDS.3838 or (Shewanella_baltica_S4_bc04__testmultiplegenomes.RAST.CDS.520 or Shewanella_baltica_S4_bc04__testmultiplegenomes.RAST.CDS.3454 or Shewanella_baltica_S4_bc04__testmultiplegenomes.RAST.CDS.4569 or Shewanella_baltica_S4_bc04__testmultiplegenomes.RAST.CDS.4568 or Shewanella_baltica_S4_bc04__testmultiplegenomes.RAST.CDS.161 or Shewanella_baltica_S4_bc04__testmultiplegenomes.RAST.CDS.4570) or (Shewanella_baltica_S4_bc04__testmultiplegenomes.RAST.CDS.3841 or Shewanella_baltica_S4_bc04__testmultiplegenomes.RAST.CDS.3839 or Shewanella_baltica_S4_bc04__testmultiplegenomes.RAST.CDS.3840) | -
Transport of Orthophosphate | proton [extracellular space] + hydrogenphosphate [extracellular space] <=> proton [cytosol] + hydrogenphosphate [cytosol] | several | - | Shewanella_baltica_S4_bc04__testmultiplegenomes.RAST.CDS.1238 or Shewanella_baltica_S4_bc04__testmultiplegenomes.RAST.CDS.4739 | -
Pantothenate reversible transport via proton symport | proton [extracellular space] + (R)-Pantothenate [extracellular space] <=> proton [cytosol] + (R)-Pantothenate [cytosol] | several | - | - | -
Diphosphate export via proton symport | proton [cytosol] + Diphosphate [cytosol] => proton [extracellular space] + Diphosphate [extracellular space] | several | - | Shewanella_baltica_S4_bc04__testmultiplegenomes.RAST.CDS.1238 or Shewanella_baltica_S4_bc04__testmultiplegenomes.RAST.CDS.4739 | -
L-proline transport via ABC system | ATP [cytosol] + Water [cytosol] + L-proline [extracellular space] => ADP [cytosol] + proton [cytosol] + hydrogenphosphate [cytosol] + L-proline [cytosol] | several | - | Shewanella_baltica_S4_bc04__testmultiplegenomes.RAST.CDS.2311 | -
L-Proline Reversible Transport via Proton Symport | proton [extracellular space] + L-proline [extracellular space] <=> proton [cytosol] + L-proline [cytosol] | several | - | - | -
Na+/Proline-L Symporter | Sodium [extracellular space] + L-proline [extracellular space] => Sodium [cytosol] + L-proline [cytosol] | several | - | Shewanella_baltica_S4_bc04__testmultiplegenomes.RAST.CDS.5823 or (Shewanella_baltica_S4_bc04__testmultiplegenomes.RAST.CDS.2097 or Shewanella_baltica_S4_bc04__testmultiplegenomes.RAST.CDS.2098) | -
Putrescine-ABC transport | ATP [cytosol] + Water [cytosol] + Putrescine [extracellular space] => ADP [cytosol] + proton [cytosol] + hydrogenphosphate [cytosol] + Putrescine [cytosol] | several | 3.6.3.31 | ((Shewanella_baltica_S4_bc04__testmultiplegenomes.RAST.CDS.4340 or Shewanella_baltica_S4_bc04__testmultiplegenomes.RAST.CDS.4341) and (Shewanella_baltica_S4_bc04__testmultiplegenomes.RAST.CDS.4338 or Shewanella_baltica_S4_bc04__testmultiplegenomes.RAST.CDS.4339) and Shewanella_baltica_S4_bc04__testmultiplegenomes.RAST.CDS.4337) or Shewanella_baltica_S4_bc04__testmultiplegenomes.RAST.CDS.4342 | -
putrescine transport in via proton symport | proton [extracellular space] + Putrescine [extracellular space] => proton [cytosol] + Putrescine [cytosol] | several | - | Shewanella_baltica_S4_bc04__testmultiplegenomes.RAST.CDS.451 | -
Transport of Pyridoxal | Pyridoxal [extracellular space] <=> Pyridoxal [cytosol] | several | - | - | -
Ubiquinone-8 uptake via ABC transporter | ATP [cytosol] + Water [cytosol] + Ubiquinone-8 [extracellular space] => ADP [cytosol] + proton [cytosol] + hydrogenphosphate [cytosol] + Ubiquinone-8 [cytosol] | several | - | - | -
riboflavin transport in via proton symport reversible | proton [extracellular space] + Riboflavin [extracellular space] <=> proton [cytosol] + Riboflavin [cytosol] | several | - | - | -
salicin transport via PEP:Pyr PTS | Phosphoenolpyruvate [cytosol] + Salicin [extracellular space] => Pyruvate [cytosol] + Salicin 6-phosphate [cytosol] | several | - | Shewanella_baltica_S4_bc04__testmultiplegenomes.RAST.CDS.2737 or Shewanella_baltica_S4_bc04__testmultiplegenomes.RAST.CDS.2738 or Shewanella_baltica_S4_bc04__testmultiplegenomes.RAST.CDS.2739 | -
D sorbitol transport via PEPPyr PTS | Phosphoenolpyruvate [cytosol] + D-glucitol [extracellular space] => Pyruvate [cytosol] + D-Sorbitol 6-phosphate [cytosol] | several | - | Shewanella_baltica_S4_bc04__testmultiplegenomes.RAST.CDS.2738 or Shewanella_baltica_S4_bc04__testmultiplegenomes.RAST.CDS.2739 or Shewanella_baltica_S4_bc04__testmultiplegenomes.RAST.CDS.2737 | -
L-serine reversible transport via proton symport | proton [extracellular space] + L-serine [extracellular space] <=> proton [cytosol] + L-serine [cytosol] | several | - | Shewanella_baltica_S4_bc04__testmultiplegenomes.RAST.CDS.1148 or Shewanella_baltica_S4_bc04__testmultiplegenomes.RAST.CDS.1149 | -
Siroheme transport via ABC system | ATP [cytosol] + Water [cytosol] + Siroheme [extracellular space] => ADP [cytosol] + proton [cytosol] + hydrogenphosphate [cytosol] + Siroheme [cytosol] | several | - | - | -
sulfate transport in via proton symport | proton [extracellular space] + sulfate [extracellular space] <=> proton [cytosol] + sulfate [cytosol] | several | - | Shewanella_baltica_S4_bc04__testmultiplegenomes.RAST.CDS.3534 | -
Succintate transport via proton symport (3 H) | 3 proton [extracellular space] + Succinate [extracellular space] => 3 proton [cytosol] + Succinate [cytosol] | several | - | Shewanella_baltica_S4_bc04__testmultiplegenomes.RAST.CDS.5493 or Shewanella_baltica_S4_bc04__testmultiplegenomes.RAST.CDS.5492 | -
succinate transport via proton symport | proton [extracellular space] + Succinate [extracellular space] <=> proton [cytosol] + Succinate [cytosol] | several | - | - | -
sucrose transport via PEP:Pyr PTS | Phosphoenolpyruvate [cytosol] + Sucrose [extracellular space] => Pyruvate [cytosol] + Sucrose 6-phosphate [cytosol] | several | - | Shewanella_baltica_S4_bc04__testmultiplegenomes.RAST.CDS.2737 or Shewanella_baltica_S4_bc04__testmultiplegenomes.RAST.CDS.2739 or Shewanella_baltica_S4_bc04__testmultiplegenomes.RAST.CDS.2738 | -
sulfate transport via ABC system | ATP [cytosol] + Water [cytosol] + sulfate [extracellular space] => ADP [cytosol] + proton [cytosol] + hydrogenphosphate [cytosol] + sulfate [cytosol] | several | 3.6.3.25 | (Shewanella_baltica_S4_bc04__testmultiplegenomes.RAST.CDS.4484 and Shewanella_baltica_S4_bc04__testmultiplegenomes.RAST.CDS.4483 and Shewanella_baltica_S4_bc04__testmultiplegenomes.RAST.CDS.4481 and Shewanella_baltica_S4_bc04__testmultiplegenomes.RAST.CDS.4482) or Shewanella_baltica_S4_bc04__testmultiplegenomes.RAST.CDS.2249 | -
Thymidine Transport in via Proton Symport Reversible | proton [extracellular space] + Thymidine [extracellular space] <=> proton [cytosol] + Thymidine [cytosol] | several | - | Shewanella_baltica_S4_bc04__testmultiplegenomes.RAST.CDS.2125 or Shewanella_baltica_S4_bc04__testmultiplegenomes.RAST.CDS.2126 or Shewanella_baltica_S4_bc04__testmultiplegenomes.RAST.CDS.2127 | -
Thiamine Transport in via Proton Antiport | proton [cytosol] + Thiamin [extracellular space] <=> proton [extracellular space] + Thiamin [cytosol] | several | - | - | -
L-threonine reversible transport via proton symport | proton [extracellular space] + L-threonine [extracellular space] <=> proton [cytosol] + L-threonine [cytosol] | several | - | - | -
trehalose transport via PEP:Pyr PTS | Phosphoenolpyruvate [cytosol] + Trehalose [extracellular space] => Pyruvate [cytosol] + alpha,alpha-Trehalose 6-phosphate [cytosol] | several | 2.7.1.69 | Shewanella_baltica_S4_bc04__testmultiplegenomes.RAST.CDS.2737 or Shewanella_baltica_S4_bc04__testmultiplegenomes.RAST.CDS.2738 or Shewanella_baltica_S4_bc04__testmultiplegenomes.RAST.CDS.2739 | -
L-tryptophan reversible transport via proton symport | proton [extracellular space] + L-tryptophan [extracellular space] <=> proton [cytosol] + L-tryptophan [cytosol] | several | - | Shewanella_baltica_S4_bc04__testmultiplegenomes.RAST.CDS.5704 | -
thiosulfate transport via ABC system | ATP [cytosol] + Water [cytosol] + thiosulfate(2-) [extracellular space] => ADP [cytosol] + proton [cytosol] + hydrogenphosphate [cytosol] + thiosulfate(2-) [cytosol] | several | 3.6.3.25 | Shewanella_baltica_S4_bc04__testmultiplegenomes.RAST.CDS.4484 or Shewanella_baltica_S4_bc04__testmultiplegenomes.RAST.CDS.4481 | -
Tetradecanoate transport via proton symport | proton [extracellular space] + tetradecanoate (n-C14:0) [extracellular space] => proton [cytosol] + tetradecanoate (n-C14:0) [cytosol] | several | - | Shewanella_baltica_S4_bc04__testmultiplegenomes.RAST.CDS.2095 or Shewanella_baltica_S4_bc04__testmultiplegenomes.RAST.CDS.5346 or Shewanella_baltica_S4_bc04__testmultiplegenomes.RAST.CDS.2096 or Shewanella_baltica_S4_bc04__testmultiplegenomes.RAST.CDS.5345 or Shewanella_baltica_S4_bc04__testmultiplegenomes.RAST.CDS.5344 | -
Tetradecanoate (Transport) | tetradecanoate (n-C14:0) [extracellular space] <=> tetradecanoate (n-C14:0) [cytosol] | several | - | - | -
L-tyrosine reversible transport via proton symport | proton [extracellular space] + L-tyrosine [extracellular space] <=> proton [cytosol] + L-tyrosine [cytosol] | several | - | Shewanella_baltica_S4_bc04__testmultiplegenomes.RAST.CDS.1269 or Shewanella_baltica_S4_bc04__testmultiplegenomes.RAST.CDS.2635 | -
uracil transport in via proton symport | proton [extracellular space] + uracil [extracellular space] => proton [cytosol] + uracil [cytosol] | several | - | Shewanella_baltica_S4_bc04__testmultiplegenomes.RAST.CDS.3426 or Shewanella_baltica_S4_bc04__testmultiplegenomes.RAST.CDS.3426 | -
Uridine Transport in via Proton Symport Reversible | proton [extracellular space] + Uridine [extracellular space] <=> proton [cytosol] + Uridine [cytosol] | several | - | Shewanella_baltica_S4_bc04__testmultiplegenomes.RAST.CDS.2125 or Shewanella_baltica_S4_bc04__testmultiplegenomes.RAST.CDS.2127 or Shewanella_baltica_S4_bc04__testmultiplegenomes.RAST.CDS.2126 | -
L-valine reversible transport via proton symport | proton [extracellular space] + L-valine [extracellular space] <=> proton [cytosol] + L-valine [cytosol] | several | - | - | -
Major Facilitator (Mfs) Tcdb:2.A.18.6.3 | L-glutamate [extracellular space] + Sodium [extracellular space] => L-glutamate [cytosol] + Sodium [cytosol] | several | - | Shewanella_baltica_S4_bc04__testmultiplegenomes.RAST.CDS.1154 or Shewanella_baltica_S4_bc04__testmultiplegenomes.RAST.CDS.4438 or Shewanella_baltica_S4_bc04__testmultiplegenomes.RAST.CDS.2222 or Shewanella_baltica_S4_bc04__testmultiplegenomes.RAST.CDS.2221 or Shewanella_baltica_S4_bc04__testmultiplegenomes.RAST.CDS.1153 or Shewanella_baltica_S4_bc04__testmultiplegenomes.RAST.CDS.902 | -
Copper transport via ABC system | ATP [cytosol] + Cu2+ [extracellular space] + Water [cytosol] => ADP [cytosol] + Cu2+ [cytosol] + proton [cytosol] + hydrogenphosphate [cytosol] | several | 3.6.3.4 | Shewanella_baltica_S4_bc04__testmultiplegenomes.RAST.CDS.3884 or Shewanella_baltica_S4_bc04__testmultiplegenomes.RAST.CDS.2981 or Shewanella_baltica_S4_bc04__testmultiplegenomes.RAST.CDS.3883 | -
Copper export via ATPase | ATP [cytosol] + Cu2+ [cytosol] + Water [cytosol] => ADP [cytosol] + Cu2+ [extracellular space] + proton [cytosol] + hydrogenphosphate [cytosol] | several | 3.6.3, 3.6.3.4 | Shewanella_baltica_S4_bc04__testmultiplegenomes.RAST.CDS.3884 or Shewanella_baltica_S4_bc04__testmultiplegenomes.RAST.CDS.2981 or Shewanella_baltica_S4_bc04__testmultiplegenomes.RAST.CDS.3883 | -
Transport of Ferrous Iron into Blood | Fe3+ [cytosol] => Fe3+ [extracellular space] | several | - | - | -
iron (III) transport via ABC system | ATP [cytosol] + Fe3+ [extracellular space] + Water [cytosol] => ADP [cytosol] + Fe3+ [cytosol] + proton [cytosol] + hydrogenphosphate [cytosol] | several | 3.6.3.30 | - | -
iron (III) dicitrate transport via ABC system | ATP [cytosol] + 2 Citrate [extracellular space] + Fe3+ [extracellular space] + Water [cytosol] => ADP [cytosol] + 2 Citrate [cytosol] + Fe3+ [cytosol] + proton [cytosol] + hydrogenphosphate [cytosol] | several | - | Shewanella_baltica_S4_bc04__testmultiplegenomes.RAST.CDS.4604 or Shewanella_baltica_S4_bc04__testmultiplegenomes.RAST.CDS.4605 | -
magnesium transport via ABC system | ATP [cytosol] + Water [cytosol] + magnesium [extracellular space] => ADP [cytosol] + proton [cytosol] + magnesium [cytosol] + hydrogenphosphate [cytosol] | several | 3.6.3.2 | - | -
magnesium transport in/out via permease (no H+) | magnesium [cytosol] <=> magnesium [extracellular space] | several | - | Shewanella_baltica_S4_bc04__testmultiplegenomes.RAST.CDS.918 or Shewanella_baltica_S4_bc04__testmultiplegenomes.RAST.CDS.2535 or Shewanella_baltica_S4_bc04__testmultiplegenomes.RAST.CDS.2536 or Shewanella_baltica_S4_bc04__testmultiplegenomes.RAST.CDS.917 | -
spermidine transport via ABC system | ATP [cytosol] + Water [cytosol] + Spermidine [extracellular space] => ADP [cytosol] + proton [cytosol] + hydrogenphosphate [cytosol] + Spermidine [cytosol] | several | 3.6.3.31 | Shewanella_baltica_S4_bc04__testmultiplegenomes.RAST.CDS.4337 and (Shewanella_baltica_S4_bc04__testmultiplegenomes.RAST.CDS.4338 or Shewanella_baltica_S4_bc04__testmultiplegenomes.RAST.CDS.4339) and (Shewanella_baltica_S4_bc04__testmultiplegenomes.RAST.CDS.4341 or Shewanella_baltica_S4_bc04__testmultiplegenomes.RAST.CDS.4340) | -
spermidine transport out via proton antiport | proton [extracellular space] + Spermidine [cytosol] => proton [cytosol] + Spermidine [extracellular space] | several | - | - | -

Subsystem: Transport, extracellular